WT_bin_22_pep (JianfengLiu1/Biohydrogen_GEMs_iMeta): Amino acids and related molecules
Organism: an organism or community that the file does not name
4 reactions and 1 gene.
The model file names no subsystems; reactions are grouped by the subsystem or pathway that their identifiers have in BiGG, VMH, KEGG or MetaCyc, so a group may be only a fragment of its pathway.

1. L amino acid ligase  L glycine L glycine (LAAL1)
   ATP + 2 Glycine → ADP + Glycylglycine + H+ + Phosphate  (cytosol)
   MetaNetX MNXR100956

2. Phosphoribosyl AMP cyclohydrolase (PRAMPC_1), EC 3.5.4.19
   1-(5-Phosphoribosyl)-AMP + H2O + H+ → 1-(5-Phosphoribosyl)-5-[(5-phosphoribosylamino)methylideneamino]imidazole-4-carboxamide  (cytosol)
   Rhea http://identifiers.org/rhea/20049,http://identifiers.org/rhea/20050,http://identifiers.org/rhea/20051,http://identifiers.org/rhea/20052

3. Imidazoleglycerol phosphate dehydratase (IGPDH_1), EC 4.2.1.19
   D-erythro-1-(Imidazol-4-yl)glycerol 3-phosphate + H+ → H2O + 3-(Imidazol-4-yl)-2-oxopropyl phosphate  (cytosol)
   Rhea http://identifiers.org/rhea/11040,http://identifiers.org/rhea/11041,http://identifiers.org/rhea/11042,http://identifiers.org/rhea/11043

4. Histidinol phosphate transaminase (HSTPTr), EC 2.6.1.9
   L-Glutamate + 3-(Imidazol-4-yl)-2-oxopropyl phosphate ⇌ 2-Oxoglutarate + L-Histidinol phosphate  (cytosol)
   Genes: WT_bin_22_GM001091
   Rhea 23744, 23745; KEGG R03243; MetaNetX MNXR95852